One subsystem of OAcetModel (HelgeMonsson/MasterThesis), a genome-scale metabolic model of Escherichia coli str. K-12 substr. MG1655: 17 reactions and 19 genes.
The model file names no subsystems; reactions are grouped by the subsystem or pathway that their identifiers have in BiGG, VMH, KEGG or MetaCyc, so a group may be only a fragment of its pathway.

1. 4-(2-Aminoethyl)-1,2-benzenediol:oxygen oxidoreductase(deaminating)(flavin-containing), EC 1.4.3.21, 1.4.3.4, 1.4.9.2
   Dopamine + H2O + O2 → 3,4-Dihydroxyphenylacetaldehyde + Hydrogen peroxide + Ammonium  (periplasm)
   Genes: tynA [b1386]

2. Allantoinase, EC 3.5.2.5
   Allantoin + H2O → Allantoate + H+  (cytosol)
   Genes: allB [b0512]

3. Allantoate amidinohydrolase
   Allantoate + H2O + 2 H+ → CO2 + Ammonium + S-ureidoglycine  (cytosol)
   Genes: allC [b0516]

4. Ureidoglycine aminohydrolase
   H2O + S-ureidoglycine → Ammonium + (-)-Ureidoglycolate  (cytosol)
   Genes: allE [b0515]

5. Ureidoglycolate hydrolase, EC 3.5.1.116, 3.5.3.19
   H2O + 2 H+ + (-)-Ureidoglycolate → CO2 + Glyoxylate + 2 Ammonium  (cytosol)
   Genes: allA [b0505]

6. Carbamate kinase, EC 2.7.2.2
   ATP + CO2 + Ammonium ⇌ ADP + Carbamoyl phosphate + 2 H+  (cytosol)
   Genes: ybcF [b0521]

7. Cyanate aminohydrolase, EC 4.2.1.104
   Cyanate + 3 H+ + Bicarbonate → 2 CO2 + Ammonium  (cytosol)
   Genes: cynS [b0340]

8. NADH:flavorubredoxin oxidoreductase, EC 1.7.1.14
   H+ + NADH + 2 Nitric oxide → H2O + Nitrous oxide + NAD+  (cytosol)
   Genes: norW [b2711] and norV [b2710]

9. Nitrate reductase (Ubiquinol-8)
   Nitrate [periplasm] + Ubiquinol-8 [cytosol] → H2O [periplasm] + Nitrite [periplasm] + Ubiquinone-8 [cytosol]
   Genes: napG [b2205] and napC [b2202] and napH [b2204] and napA [b2206] and napB [b2203]

10. Nitrite Reductase (Ubiquinole-8, periplasm)
   2 H+ [periplasm] + Nitrite [periplasm] + 3 Ubiquinol-8 [cytosol] → 2 H2O [periplasm] + Ammonium [periplasm] + 3 Ubiquinone-8 [cytosol]
   Genes: nrfA [b4070] and nrfB [b4071] and nrfC [b4072] and nrfD [b4073]

11. Nitrite Reductase (Menaquinole-8, periplasm)
   2 H+ [periplasm] + 3 Menaquinol 8 [cytosol] + Nitrite [periplasm] → 2 H2O [periplasm] + 3 Menaquinone 8 [cytosol] + Ammonium [periplasm]
   Genes: nrfA [b4070] and nrfB [b4071] and nrfC [b4072] and nrfD [b4073]

12. Nitrate reductase (Menaquinol-8) (periplasm), EC 1.7.99.4
   Menaquinol 8 [cytosol] + Nitrate [periplasm] → H2O [periplasm] + Menaquinone 8 [cytosol] + Nitrite [periplasm]
   Genes: napA [b2206] and napB [b2203] and napC [b2202]

13. Nitric oxide dioxygenase, EC 1.14.12.17
   NADH + 2 Nitric oxide + 2 O2 → H+ + NAD+ + 2 Nitrate  (cytosol)
   Genes: hmp [b2552]

14. Nitric oxide dioxygenase, EC 1.14.12.17
   NADPH + 2 Nitric oxide + 2 O2 → H+ + NADP+ + 2 Nitrate  (cytosol)
   Genes: hmp [b2552]

15. Oxamate transcarbamoylase, EC 2.1.3.5
   Oxalureate + Phosphate → Carbamoyl phosphate + Oxamate  (cytosol)

16. Phenethylamine oxidase, EC 1.4.3.21, 1.4.3.22, 1.4.3.4
   H2O + O2 + Phenethylamine → Hydrogen peroxide + Ammonium + Phenylacetaldehyde  (periplasm)
   Genes: tynA [b1386]

17. Tyramine:oxygen oxidoreductase(deaminating)(flavin-containing) (periplasm), EC 1.4.3.21, 1.4.3.22, 1.4.3.4
   H2O + O2 + Tyramine → 4-Hydroxyphenylacetaldehyde + Hydrogen peroxide + Ammonium  (periplasm)
   Genes: tynA [b1386]

Subsystem: Nitrogen metabolism